One subsystem of Path2Models BMID000000142559, a genome-scale metabolic model of Clostridium acidurici (strain ATCC 7906 / DSM 604 / KCTC 5404 / 9a): 3 reactions and 6 genes.
The model assigns no subsystems; reactions are grouped by the KEGG pathway of their KEGG reaction, so a group may be only a fragment of its pathway. Arrows are two-way because the pipeline did not curate directions.

- H(+) + malonyl-CoA(5-) + ADP + phosphate <=> acetyl-CoA(4-) + ATP + bicarbonate in the intracellular. Acetyl-CoA:carbon-dioxide ligase (ADP-forming) (EC 6.4.1.2), encoded by Curi_c23950 or Curi_c23960 or Curi_c23970 or Curi_c23980.
- ATP + propionate <=> propanoyl phosphate + ADP in the intracellular. ATP:propanoate phosphotransferase (EC 2.7.2.1, 2.7.2.15), encoded by Curi_c16390.
- CoA + propanoyl phosphate <=> propionyl-CoA(4-) + phosphate in the intracellular. propanoyl-CoA:phosphate propanoyltransferase (EC 2.3.1.8, 2.3.1.n10), encoded by Curi_c12550.

Subsystem: Propanoate metabolism